A KEGG organism pathway
Organism: Devosia polycyclovorans (Prokaryotes > Bacteria > Alphaproteobacteria > Devosia) (part 1 of 7)
Derived from the reference map by orthology, which does not show that the pathway is active here.

Reaction sequence 1
1. Acetyl-[acyl-carrier protein] + Malonyl-[acyl-carrier protein] <=> Acetoacetyl-[acp]. Acetyl-[acyl-carrier protein] + Malonyl-[acyl-carrier protein] <=> Acetoacetyl-[acp] + CO2 + Acyl-carrier protein (R04355, EC 2.3.1.179, 2.3.1.41). Catalysed by 3-oxoacyl-[acyl-carrier-protein] synthase I: fabB (ACE4RL_01525); 3-oxoacyl-[acyl-carrier-protein] synthase II: fabF (ACE4RL_14210).
2. Acetoacetyl-[acp] <=> (3R)-3-Hydroxybutanoyl-[acyl-carrier protein]. (3R)-3-Hydroxybutanoyl-[acyl-carrier protein] + NADP+ <=> Acetoacetyl-[acp] + NADPH + H+ (R04533, EC 1.1.1.100). Catalysed by 3-oxoacyl-[acyl-carrier protein] reductase: ACE4RL_06280, ACE4RL_06405, fabG (ACE4RL_14220), ACE4RL_15900.
3. (3R)-3-Hydroxybutanoyl-[acyl-carrier protein] <=> But-2-enoyl-[acyl-carrier protein]. (3R)-3-Hydroxybutanoyl-[acyl-carrier protein] <=> But-2-enoyl-[acyl-carrier protein] + H2O (R04428, EC 4.2.1.59). Catalysed by 3-hydroxyacyl-[acyl-carrier protein] dehydratase / trans-2-decenoyl-[acyl-carrier protein] isomerase: fabA (ACE4RL_01530); 3-hydroxyacyl-[acyl-carrier-protein] dehydratase: fabZ (ACE4RL_12395).
4. But-2-enoyl-[acyl-carrier protein] <=> Butyryl-[acp]. Butyryl-[acp] + NAD+ <=> But-2-enoyl-[acyl-carrier protein] + NADH + H+ (R04429, EC 1.3.1.9). Catalysed by enoyl-[acyl-carrier protein] reductase / trans-2-enoyl-CoA reductase (NAD+): fabV (ACE4RL_07295).
5. Butyryl-[acp] + Malonyl-[acyl-carrier protein] <=> 3-Oxohexanoyl-[acp]. Butyryl-[acp] + Malonyl-[acyl-carrier protein] <=> 3-Oxohexanoyl-[acp] + CO2 + Acyl-carrier protein (R04952, EC 2.3.1.179, 2.3.1.41). Catalysed by 3-oxoacyl-[acyl-carrier-protein] synthase I: fabB; 3-oxoacyl-[acyl-carrier-protein] synthase II: fabF.
6. 3-Oxohexanoyl-[acp] <=> (3R)-3-Hydroxyhexanoyl-[acyl-carrier protein]. (3R)-3-Hydroxyhexanoyl-[acyl-carrier protein] + NADP+ <=> 3-Oxohexanoyl-[acp] + NADPH + H+ (R04953, EC 1.1.1.100). Catalysed by 3-oxoacyl-[acyl-carrier protein] reductase: ACE4RL_06280, ACE4RL_06405, fabG, ACE4RL_15900.
7. (3R)-3-Hydroxyhexanoyl-[acyl-carrier protein] <=> trans-Hex-2-enoyl-[acp]. (3R)-3-Hydroxyhexanoyl-[acyl-carrier protein] <=> trans-Hex-2-enoyl-[acp] + H2O (R04954, EC 4.2.1.59). Catalysed by 3-hydroxyacyl-[acyl-carrier protein] dehydratase / trans-2-decenoyl-[acyl-carrier protein] isomerase: fabA; 3-hydroxyacyl-[acyl-carrier-protein] dehydratase: fabZ.
8. trans-Hex-2-enoyl-[acp] <=> Hexanoyl-[acp]. Hexanoyl-[acp] + NAD+ <=> trans-Hex-2-enoyl-[acp] + NADH + H+ (R04955, EC 1.3.1.9). Catalysed by enoyl-[acyl-carrier protein] reductase / trans-2-enoyl-CoA reductase (NAD+): fabV.
9. Hexanoyl-[acp] + Malonyl-[acyl-carrier protein] <=> 3-Oxooctanoyl-[acp]. Hexanoyl-[acp] + Malonyl-[acyl-carrier protein] <=> 3-Oxooctanoyl-[acp] + CO2 + Acyl-carrier protein (R04957, EC 2.3.1.179, 2.3.1.41). Catalysed by 3-oxoacyl-[acyl-carrier-protein] synthase I: fabB; 3-oxoacyl-[acyl-carrier-protein] synthase II: fabF.
10. 3-Oxooctanoyl-[acp] <=> (3R)-3-Hydroxyoctanoyl-[acyl-carrier protein]. (3R)-3-Hydroxyoctanoyl-[acyl-carrier protein] + NADP+ <=> 3-Oxooctanoyl-[acp] + NADPH + H+ (R04536, EC 1.1.1.100). Catalysed by 3-oxoacyl-[acyl-carrier protein] reductase: ACE4RL_06280, ACE4RL_06405, fabG, ACE4RL_15900.
11. (3R)-3-Hydroxyoctanoyl-[acyl-carrier protein] <=> trans-Oct-2-enoyl-[acp]. (3R)-3-Hydroxyoctanoyl-[acyl-carrier protein] <=> trans-Oct-2-enoyl-[acp] + H2O (R04537, EC 4.2.1.59). Catalysed by 3-hydroxyacyl-[acyl-carrier protein] dehydratase / trans-2-decenoyl-[acyl-carrier protein] isomerase: fabA; 3-hydroxyacyl-[acyl-carrier-protein] dehydratase: fabZ.
12. trans-Oct-2-enoyl-[acp] <=> Octanoyl-[acp]. Octanoyl-[acp] + NAD+ <=> trans-Oct-2-enoyl-[acp] + NADH + H+ (R04958, EC 1.3.1.9). Catalysed by enoyl-[acyl-carrier protein] reductase / trans-2-enoyl-CoA reductase (NAD+): fabV.
13. Octanoyl-[acp] + Malonyl-[acyl-carrier protein] <=> 3-Oxodecanoyl-[acp]. Octanoyl-[acp] + Malonyl-[acyl-carrier protein] <=> 3-Oxodecanoyl-[acp] + CO2 + Acyl-carrier protein (R04960, EC 2.3.1.179, 2.3.1.41). Catalysed by 3-oxoacyl-[acyl-carrier-protein] synthase I: fabB; 3-oxoacyl-[acyl-carrier-protein] synthase II: fabF.
14. 3-Oxodecanoyl-[acp] <=> (3R)-3-Hydroxydecanoyl-[acyl-carrier protein]. (3R)-3-Hydroxydecanoyl-[acyl-carrier protein] + NADP+ <=> 3-Oxodecanoyl-[acp] + NADPH (R04534, EC 1.1.1.100). Catalysed by 3-oxoacyl-[acyl-carrier protein] reductase: ACE4RL_06280, ACE4RL_06405, fabG, ACE4RL_15900.
15. (3R)-3-Hydroxydecanoyl-[acyl-carrier protein] <=> trans-Dec-2-enoyl-[acp]. (3R)-3-Hydroxydecanoyl-[acyl-carrier protein] <=> trans-Dec-2-enoyl-[acp] + H2O (R04535, EC 4.2.1.59). Catalysed by 3-hydroxyacyl-[acyl-carrier protein] dehydratase / trans-2-decenoyl-[acyl-carrier protein] isomerase: fabA; 3-hydroxyacyl-[acyl-carrier-protein] dehydratase: fabZ.
16. trans-Dec-2-enoyl-[acp] <=> Decanoyl-[acp]. Decanoyl-[acp] + NAD+ <=> trans-Dec-2-enoyl-[acp] + NADH + H+ (R04961, EC 1.3.1.9). Catalysed by enoyl-[acyl-carrier protein] reductase / trans-2-enoyl-CoA reductase (NAD+): fabV.
17. Decanoyl-[acp] + Malonyl-[acyl-carrier protein] <=> 3-Oxododecanoyl-[acp]. Decanoyl-[acp] + Malonyl-[acyl-carrier protein] <=> 3-Oxododecanoyl-[acp] + CO2 + Acyl-carrier protein (R04963, EC 2.3.1.179, 2.3.1.41). Catalysed by 3-oxoacyl-[acyl-carrier-protein] synthase I: fabB; 3-oxoacyl-[acyl-carrier-protein] synthase II: fabF.
18. 3-Oxododecanoyl-[acp] <=> (3R)-3-Hydroxydodecanoyl-[acyl-carrier protein]. (3R)-3-Hydroxydodecanoyl-[acyl-carrier protein] + NADP+ <=> 3-Oxododecanoyl-[acp] + NADPH + H+ (R04964, EC 1.1.1.100). Catalysed by 3-oxoacyl-[acyl-carrier protein] reductase: ACE4RL_06280, ACE4RL_06405, fabG, ACE4RL_15900.
19. (3R)-3-Hydroxydodecanoyl-[acyl-carrier protein] <=> trans-Dodec-2-enoyl-[acp]. (3R)-3-Hydroxydodecanoyl-[acyl-carrier protein] <=> trans-Dodec-2-enoyl-[acp] + H2O (R04965, EC 4.2.1.59). Catalysed by 3-hydroxyacyl-[acyl-carrier protein] dehydratase / trans-2-decenoyl-[acyl-carrier protein] isomerase: fabA; 3-hydroxyacyl-[acyl-carrier-protein] dehydratase: fabZ.
20. trans-Dodec-2-enoyl-[acp] <=> Dodecanoyl-[acyl-carrier protein]. Dodecanoyl-[acyl-carrier protein] + NAD+ <=> trans-Dodec-2-enoyl-[acp] + NADH + H+ (R04724, EC 1.3.1.9). Catalysed by enoyl-[acyl-carrier protein] reductase / trans-2-enoyl-CoA reductase (NAD+): fabV.
21. Dodecanoyl-[acyl-carrier protein] + Malonyl-[acyl-carrier protein] <=> 3-Oxotetradecanoyl-[acp]. Dodecanoyl-[acyl-carrier protein] + Malonyl-[acyl-carrier protein] <=> 3-Oxotetradecanoyl-[acp] + CO2 + Acyl-carrier protein (R04726, EC 2.3.1.179, 2.3.1.41). Catalysed by 3-oxoacyl-[acyl-carrier-protein] synthase I: fabB; 3-oxoacyl-[acyl-carrier-protein] synthase II: fabF.
22. 3-Oxotetradecanoyl-[acp] <=> (3R)-3-Hydroxytetradecanoyl-[acyl-carrier protein]. (3R)-3-Hydroxytetradecanoyl-[acyl-carrier protein] + NADP+ <=> 3-Oxotetradecanoyl-[acp] + NADPH + H+ (R04566, EC 1.1.1.100). Catalysed by 3-oxoacyl-[acyl-carrier protein] reductase: ACE4RL_06280, ACE4RL_06405, fabG, ACE4RL_15900.
23. (3R)-3-Hydroxytetradecanoyl-[acyl-carrier protein] <=> trans-Tetradec-2-enoyl-[acp]. (3R)-3-Hydroxytetradecanoyl-[acyl-carrier protein] <=> trans-Tetradec-2-enoyl-[acp] + H2O (R04568, EC 4.2.1.59). Catalysed by 3-hydroxyacyl-[acyl-carrier protein] dehydratase / trans-2-decenoyl-[acyl-carrier protein] isomerase: fabA; 3-hydroxyacyl-[acyl-carrier-protein] dehydratase: fabZ.
24. trans-Tetradec-2-enoyl-[acp] <=> Tetradecanoyl-[acp]. Tetradecanoyl-[acp] + NAD+ <=> trans-Tetradec-2-enoyl-[acp] + NADH + H+ (R04966, EC 1.3.1.9). Catalysed by enoyl-[acyl-carrier protein] reductase / trans-2-enoyl-CoA reductase (NAD+): fabV.
25. Tetradecanoyl-[acp] + Malonyl-[acyl-carrier protein] <=> 3-Oxohexadecanoyl-[acp]. Tetradecanoyl-[acp] + Malonyl-[acyl-carrier protein] <=> 3-Oxohexadecanoyl-[acp] + CO2 + Acyl-carrier protein (R04968, EC 2.3.1.179, 2.3.1.41). Catalysed by 3-oxoacyl-[acyl-carrier-protein] synthase I: fabB; 3-oxoacyl-[acyl-carrier-protein] synthase II: fabF.
26. 3-Oxohexadecanoyl-[acp] <=> (3R)-3-Hydroxypalmitoyl-[acyl-carrier protein]. (3R)-3-Hydroxypalmitoyl-[acyl-carrier protein] + NADP+ <=> 3-Oxohexadecanoyl-[acp] + NADPH + H+ (R04543, EC 1.1.1.100). Catalysed by 3-oxoacyl-[acyl-carrier protein] reductase: ACE4RL_06280, ACE4RL_06405, fabG, ACE4RL_15900.
27. (3R)-3-Hydroxypalmitoyl-[acyl-carrier protein] <=> trans-Hexadec-2-enoyl-[acp]. (3R)-3-Hydroxypalmitoyl-[acyl-carrier protein] <=> trans-Hexadec-2-enoyl-[acp] + H2O (R04544, EC 4.2.1.59). Catalysed by 3-hydroxyacyl-[acyl-carrier protein] dehydratase / trans-2-decenoyl-[acyl-carrier protein] isomerase: fabA; 3-hydroxyacyl-[acyl-carrier-protein] dehydratase: fabZ.
28. trans-Hexadec-2-enoyl-[acp] <=> Hexadecanoyl-[acp]. Hexadecanoyl-[acp] + NAD+ <=> trans-Hexadec-2-enoyl-[acp] + NADH + H+ (R04969, EC 1.3.1.9). Catalysed by enoyl-[acyl-carrier protein] reductase / trans-2-enoyl-CoA reductase (NAD+): fabV.

Reaction sequence 2
1. beta-D-Glucose 6-phosphate <=> D-Glucono-1,5-lactone 6-phosphate. beta-D-Glucose 6-phosphate + NADP+ <=> D-Glucono-1,5-lactone 6-phosphate + NADPH + H+ (R02736, EC 1.1.1.363, 1.1.1.49). Catalysed by glucose-6-phosphate 1-dehydrogenase: zwf (ACE4RL_16705). Alternatively: beta-D-Glucose 6-phosphate + NAD+ <=> D-Glucono-1,5-lactone 6-phosphate + NADH + H+ (R10907, EC 1.1.1.363). Catalysed by glucose-6-phosphate 1-dehydrogenase: zwf.
2. D-Glucono-1,5-lactone 6-phosphate <=> 6-Phospho-D-gluconate. D-Glucono-1,5-lactone 6-phosphate + H2O <=> 6-Phospho-D-gluconate (R02035, EC 3.1.1.31). Catalysed by 6-phosphogluconolactonase: pgl (ACE4RL_16700).
3. 6-Phospho-D-gluconate <=> D-Ribulose 5-phosphate. 6-Phospho-D-gluconate + NADP+ <=> D-Ribulose 5-phosphate + CO2 + NADPH + H+ (R01528, EC 1.1.1.44). Catalysed by 6-phosphogluconate dehydrogenase: gndA (ACE4RL_10235), gnd (ACE4RL_18765). Alternatively: 6-Phospho-D-gluconate + NAD+ <=> D-Ribulose 5-phosphate + CO2 + NADH + H+ (R10221, EC 1.1.1.343). Catalysed by 6-phosphogluconate dehydrogenase: gndA, gnd.
4. D-Ribulose 5-phosphate <=> D-Xylulose 5-phosphate (R01529, EC 5.1.3.1). Catalysed by ribulose-phosphate 3-epimerase: rpe (ACE4RL_10110).
5. From the product of step 3: D-Ribulose 5-phosphate <=> D-Ribose 5-phosphate. D-Ribose 5-phosphate <=> D-Ribulose 5-phosphate (R01056, EC 5.3.1.6). Catalysed by ribose 5-phosphate isomerase A: rpiA (ACE4RL_15065); ribose 5-phosphate isomerase B: ACE4RL_03310.
6. D-Ribose 5-phosphate + D-Xylulose 5-phosphate <=> Sedoheptulose 7-phosphate + D-Glyceraldehyde 3-phosphate. Sedoheptulose 7-phosphate + D-Glyceraldehyde 3-phosphate <=> D-Ribose 5-phosphate + D-Xylulose 5-phosphate (R01641, EC 2.2.1.1). Catalysed by transketolase: tkt (ACE4RL_05970), ACE4RL_06680, ACE4RL_06685.
7. Sedoheptulose 7-phosphate + D-Glyceraldehyde 3-phosphate <=> D-Erythrose 4-phosphate + D-Fructose 6-phosphate (R08575, EC 2.2.1.2). Catalysed by transaldolase: fsa (ACE4RL_16995).
8. D-Erythrose 4-phosphate + D-Xylulose 5-phosphate <=> D-Fructose 6-phosphate + D-Glyceraldehyde 3-phosphate. D-Fructose 6-phosphate + D-Glyceraldehyde 3-phosphate <=> D-Erythrose 4-phosphate + D-Xylulose 5-phosphate (R01067, EC 2.2.1.1). Catalysed by transketolase: tkt, ACE4RL_06680, ACE4RL_06685.
9. D-Fructose 6-phosphate <=> alpha-D-Glucose 6-phosphate. alpha-D-Glucose 6-phosphate <=> D-Fructose 6-phosphate (R13199, EC 5.3.1.9). Catalysed by glucose-6-phosphate isomerase: pgi (ACE4RL_11495).
10. alpha-D-Glucose 6-phosphate <=> beta-D-Glucose 6-phosphate (R02739, EC 5.3.1.9). Catalysed by glucose-6-phosphate isomerase: pgi.

Reaction sequence 3
1. Acetyl-CoA + Oxaloacetate <=> Citrate. Citrate + CoA <=> Acetyl-CoA + H2O + Oxaloacetate (R00351, EC 2.3.3.1, 2.3.3.5). Catalysed by citrate synthase: gltA (ACE4RL_12380), ACE4RL_16685, ACE4RL_16690; 2-methylcitrate synthase: prpC (ACE4RL_00745).
2. Citrate <=> Isocitrate. Citrate <=> cis-Aconitate + H2O (R01325, EC 4.2.1.3). Catalysed by aconitate hydratase 2 / 2-methylisocitrate dehydratase: ACE4RL_05810; aconitate hydratase A / 2-methylisocitrate dehydratase: acnA (ACE4RL_02730). Then: Isocitrate <=> cis-Aconitate + H2O (R01900, EC 4.2.1.3). Catalysed by aconitate hydratase 2 / 2-methylisocitrate dehydratase: ACE4RL_05810; aconitate hydratase A / 2-methylisocitrate dehydratase: acnA. Alternatively: Citrate <=> Isocitrate (R01324, EC 4.2.1.3). Catalysed by aconitate hydratase 2 / 2-methylisocitrate dehydratase: ACE4RL_05810; aconitate hydratase A / 2-methylisocitrate dehydratase: acnA.
3. Isocitrate <=> 2-Oxoglutarate. Isocitrate + NADP+ <=> Oxalosuccinate + NADPH + H+ (R01899, EC 1.1.1.42). Catalysed by isocitrate dehydrogenase: ACE4RL_09930. Then: Oxalosuccinate <=> 2-Oxoglutarate + CO2 (R00268, EC 1.1.1.42). Catalysed by isocitrate dehydrogenase: ACE4RL_09930. Alternatively: Isocitrate + NADP+ <=> 2-Oxoglutarate + CO2 + NADPH + H+ (R00267, EC 1.1.1.42). Catalysed by isocitrate dehydrogenase: ACE4RL_09930.
4. 2-Oxoglutarate + Enzyme N6-(lipoyl)lysine => [Dihydrolipoyllysine-residue succinyltransferase] S-succinyldihydrolipoyllysine. 2-Oxoglutarate + Thiamin diphosphate <=> 3-Carboxy-1-hydroxypropyl-ThPP + CO2 (R00621, EC 1.2.4.2). Catalysed by 2-oxoglutarate dehydrogenase E1 component: ACE4RL_07415. Then: 3-Carboxy-1-hydroxypropyl-ThPP + Enzyme N6-(lipoyl)lysine <=> [Dihydrolipoyllysine-residue succinyltransferase] S-succinyldihydrolipoyllysine + Thiamin diphosphate (R03316, EC 1.2.4.2). Catalysed by 2-oxoglutarate dehydrogenase E1 component: ACE4RL_07415. Alternatively: 2-Oxoglutarate + Enzyme N6-(lipoyl)lysine <=> [Dihydrolipoyllysine-residue succinyltransferase] S-succinyldihydrolipoyllysine + CO2 (R01700, EC 1.2.4.2). Catalysed by 2-oxoglutarate dehydrogenase E1 component: ACE4RL_07415.
5. [Dihydrolipoyllysine-residue succinyltransferase] S-succinyldihydrolipoyllysine => Succinyl-CoA + Enzyme N6-(dihydrolipoyl)lysine. Succinyl-CoA + Enzyme N6-(dihydrolipoyl)lysine <=> CoA + [Dihydrolipoyllysine-residue succinyltransferase] S-succinyldihydrolipoyllysine (R02570, EC 2.3.1.61). Catalysed by 2-oxoglutarate dehydrogenase E2 component (dihydrolipoamide succinyltransferase): odhB (ACE4RL_07420).
6. Enzyme N6-(dihydrolipoyl)lysine <=> Enzyme N6-(lipoyl)lysine. Enzyme N6-(dihydrolipoyl)lysine + NAD+ <=> Enzyme N6-(lipoyl)lysine + NADH + H+ (R07618, EC 1.8.1.4). Catalysed by dihydrolipoyl dehydrogenase: lpdA (ACE4RL_07440), lpdA (ACE4RL_12115).
7. Succinyl-CoA <=> Succinate. ATP + Succinate + CoA <=> ADP + Orthophosphate + Succinyl-CoA (R00405, EC 6.2.1.5). Catalysed by succinyl-CoA synthetase alpha subunit: sucD (ACE4RL_07410); succinyl-CoA synthetase beta subunit: sucC (ACE4RL_07400).
8. Succinate <=> Fumarate. Quinone + Succinate <=> Hydroquinone + Fumarate (R02164, EC 1.3.5.1). Catalysed by succinate dehydrogenase flavoprotein subunit: sdhA (ACE4RL_02890); succinate dehydrogenase iron-sulfur subunit: ACE4RL_02900; succinate dehydrogenase cytochrome b subunit: sdhC (ACE4RL_02880); succinate dehydrogenase membrane anchor subunit: sdhD (ACE4RL_02885).
9. Fumarate <=> (S)-Malate. (S)-Malate <=> Fumarate + H2O (R01082, EC 4.2.1.2). Catalysed by fumarate hydratase, class II: fumC (ACE4RL_03685).
10. (S)-Malate <=> Oxaloacetate. (S)-Malate + NAD+ <=> Oxaloacetate + NADH + H+ (R00342, EC 1.1.1.37). Catalysed by malate dehydrogenase: mdh (ACE4RL_07395).

Reaction sequence 4
1. Pyruvate <=> (S)-2-Acetolactate. (S)-2-Acetolactate + CO2 <=> 2 Pyruvate (R00226, EC 2.2.1.6). Catalysed by acetolactate synthase I/II/III large subunit: ACE4RL_09340; acetolactate synthase I/III small subunit: ilvN (ACE4RL_09345).
2. (S)-2-Acetolactate <=> 3-Hydroxy-3-methyl-2-oxobutanoic acid (R05071, EC 1.1.1.86). Catalysed by ketol-acid reductoisomerase: ilvC (ACE4RL_09395).
3. 3-Hydroxy-3-methyl-2-oxobutanoic acid => (R)-2,3-Dihydroxy-3-methylbutanoate. (R)-2,3-Dihydroxy-3-methylbutanoate + NADP+ <=> 3-Hydroxy-3-methyl-2-oxobutanoic acid + NADPH + H+ (R04440, EC 1.1.1.86). Catalysed by ketol-acid reductoisomerase: ilvC.
Alternative to steps 2-3: (S)-2-Acetolactate => (R)-2,3-Dihydroxy-3-methylbutanoate. (R)-2,3-Dihydroxy-3-methylbutanoate + NADP+ <=> (S)-2-Acetolactate + NADPH + H+ (R04439, EC 1.1.1.86). Catalysed by ketol-acid reductoisomerase: ilvC.
4. (R)-2,3-Dihydroxy-3-methylbutanoate <=> 3-Methyl-2-oxobutanoic acid. (R)-2,3-Dihydroxy-3-methylbutanoate <=> 3-Methyl-2-oxobutanoic acid + H2O (R04441, EC 4.2.1.9). Catalysed by dihydroxy-acid dehydratase: ilvD (ACE4RL_04355).
5. 3-Methyl-2-oxobutanoic acid <=> L-Valine. L-Valine + 2-Oxoglutarate <=> 3-Methyl-2-oxobutanoic acid + L-Glutamate (R01214, EC 2.6.1.42). Catalysed by branched-chain amino acid aminotransferase: ACE4RL_08110.
6. New starting compound: 2-Oxobutanoate <=> (S)-2-Aceto-2-hydroxybutanoate. Pyruvate + 2-Oxobutanoate <=> (S)-2-Aceto-2-hydroxybutanoate + CO2 (R08648, EC 2.2.1.6). Catalysed by acetolactate synthase I/II/III large subunit: ACE4RL_09340; acetolactate synthase I/III small subunit: ilvN.
7. (S)-2-Aceto-2-hydroxybutanoate <=> (R)-3-Hydroxy-3-methyl-2-oxopentanoate (R05069, EC 1.1.1.86). Catalysed by ketol-acid reductoisomerase: ilvC.
8. (R)-3-Hydroxy-3-methyl-2-oxopentanoate => (R)-2,3-Dihydroxy-3-methylpentanoate. (R)-2,3-Dihydroxy-3-methylpentanoate + NADP+ <=> (R)-3-Hydroxy-3-methyl-2-oxopentanoate + NADPH + H+ (R05068, EC 1.1.1.86). Catalysed by ketol-acid reductoisomerase: ilvC.
9. (R)-2,3-Dihydroxy-3-methylpentanoate <=> (S)-3-Methyl-2-oxopentanoic acid. (R)-2,3-Dihydroxy-3-methylpentanoate <=> (S)-3-Methyl-2-oxopentanoic acid + H2O (R05070, EC 4.2.1.9). Catalysed by dihydroxy-acid dehydratase: ilvD.
10. (S)-3-Methyl-2-oxopentanoic acid <=> L-Isoleucine. L-Isoleucine + 2-Oxoglutarate <=> (S)-3-Methyl-2-oxopentanoic acid + L-Glutamate (R02199, EC 2.6.1.42). Catalysed by branched-chain amino acid aminotransferase: ACE4RL_08110.

Reaction sequence 5
1. 5-Phospho-alpha-D-ribose 1-diphosphate + L-Glutamine <=> 5-Phosphoribosylamine. 5-Phosphoribosylamine + Diphosphate + L-Glutamate <=> L-Glutamine + 5-Phospho-alpha-D-ribose 1-diphosphate + H2O (R01072, EC 2.4.2.14). Catalysed by amidophosphoribosyltransferase: purF (ACE4RL_14280).
2. 5-Phosphoribosylamine <=> 5'-Phosphoribosylglycinamide. ATP + 5-Phosphoribosylamine + Glycine <=> ADP + Orthophosphate + 5'-Phosphoribosylglycinamide (R04144, EC 6.3.4.13). Catalysed by phosphoribosylamine---glycine ligase: purD (ACE4RL_16615).
3. 5'-Phosphoribosylglycinamide <=> 5'-Phosphoribosyl-N-formylglycinamide. 10-Formyltetrahydrofolate + 5'-Phosphoribosylglycinamide <=> Tetrahydrofolate + 5'-Phosphoribosyl-N-formylglycinamide (R04325, EC 2.1.2.2). Catalysed by phosphoribosylglycinamide formyltransferase 1: purN (ACE4RL_12025).
4. 5'-Phosphoribosyl-N-formylglycinamide <=> 2-(Formamido)-N1-(5'-phosphoribosyl)acetamidine. ATP + 5'-Phosphoribosyl-N-formylglycinamide + L-Glutamine + H2O <=> ADP + Orthophosphate + 2-(Formamido)-N1-(5'-phosphoribosyl)acetamidine + L-Glutamate (R04463, EC 6.3.5.3). Catalysed by phosphoribosylformylglycinamidine synthase subunit PurS: purS (ACE4RL_10070); phosphoribosylformylglycinamidine synthase subunit PurQ / glutaminase: purQ (ACE4RL_10055); phosphoribosylformylglycinamidine synthase subunit PurL: purL (ACE4RL_10045).
5. 2-(Formamido)-N1-(5'-phosphoribosyl)acetamidine <=> Aminoimidazole ribotide. ATP + 2-(Formamido)-N1-(5'-phosphoribosyl)acetamidine <=> ADP + Orthophosphate + Aminoimidazole ribotide (R04208, EC 6.3.3.1). Catalysed by phosphoribosylformylglycinamidine cyclo-ligase: purM (ACE4RL_12030).
6. Aminoimidazole ribotide <=> 5-Carboxyamino-1-(5-phospho-D-ribosyl)imidazole. ATP + Aminoimidazole ribotide + HCO3- <=> ADP + Orthophosphate + 5-Carboxyamino-1-(5-phospho-D-ribosyl)imidazole (R07404, EC 6.3.4.18). Catalysed by 5-(carboxyamino)imidazole ribonucleotide synthase: ACE4RL_05330.
7. 5-Carboxyamino-1-(5-phospho-D-ribosyl)imidazole <=> 1-(5-Phospho-D-ribosyl)-5-amino-4-imidazolecarboxylate (R07405, EC 5.4.99.18). Catalysed by 5-(carboxyamino)imidazole ribonucleotide mutase: purE (ACE4RL_05325).
8. 1-(5-Phospho-D-ribosyl)-5-amino-4-imidazolecarboxylate <=> 1-(5'-Phosphoribosyl)-5-amino-4-(N-succinocarboxamide)-imidazole. ATP + 1-(5-Phospho-D-ribosyl)-5-amino-4-imidazolecarboxylate + L-Aspartate <=> ADP + Orthophosphate + 1-(5'-Phosphoribosyl)-5-amino-4-(N-succinocarboxamide)-imidazole (R04591, EC 6.3.2.6). Catalysed by phosphoribosylaminoimidazole-succinocarboxamide synthase: purC (ACE4RL_10075).
9. 1-(5'-Phosphoribosyl)-5-amino-4-(N-succinocarboxamide)-imidazole <=> 1-(5'-Phosphoribosyl)-5-amino-4-imidazolecarboxamide. 1-(5'-Phosphoribosyl)-5-amino-4-(N-succinocarboxamide)-imidazole <=> Fumarate + 1-(5'-Phosphoribosyl)-5-amino-4-imidazolecarboxamide (R04559, EC 4.3.2.2). Catalysed by adenylosuccinate lyase: purB (ACE4RL_10105).
10. 1-(5'-Phosphoribosyl)-5-amino-4-imidazolecarboxamide <=> 1-(5'-Phosphoribosyl)-5-formamido-4-imidazolecarboxamide. 10-Formyltetrahydrofolate + 1-(5'-Phosphoribosyl)-5-amino-4-imidazolecarboxamide <=> Tetrahydrofolate + 1-(5'-Phosphoribosyl)-5-formamido-4-imidazolecarboxamide (R04560, EC 2.1.2.3). Catalysed by phosphoribosylaminoimidazolecarboxamide formyltransferase / IMP cyclohydrolase: purH (ACE4RL_02675).
11. 1-(5'-Phosphoribosyl)-5-formamido-4-imidazolecarboxamide <=> IMP. IMP + H2O <=> 1-(5'-Phosphoribosyl)-5-formamido-4-imidazolecarboxamide (R01127, EC 3.5.4.10). Catalysed by phosphoribosylaminoimidazolecarboxamide formyltransferase / IMP cyclohydrolase: purH.

Reaction sequence 6
1. Uroporphyrinogen III <=> Precorrin 2. 2 S-Adenosyl-L-methionine + Uroporphyrinogen III <=> 2 S-Adenosyl-L-homocysteine + Precorrin 2 (R03194, EC 2.1.1.107). Catalysed by uroporphyrin-III C-methyltransferase / precorrin-2 dehydrogenase / sirohydrochlorin ferrochelatase: cysG (ACE4RL_09645), cysG (ACE4RL_15605); uroporphyrin-III C-methyltransferase: cobA (ACE4RL_16735).
2. Precorrin 2 <=> Precorrin 3A. S-Adenosyl-L-methionine + Precorrin 2 <=> S-Adenosyl-L-homocysteine + Precorrin 3A + H+ (R03948, EC 2.1.1.130). Catalysed by precorrin-2/cobalt-factor-2 C20-methyltransferase: ACE4RL_15880.
3. Precorrin 3A <=> Precorrin 3B. Precorrin 3A + Oxygen + NADH + H+ <=> Precorrin 3B + NAD+ + H2O (R05217, EC 1.14.13.83). Catalysed by precorrin-3B synthase: ACE4RL_15870.
4. Precorrin 3B <=> Precorrin 4. S-Adenosyl-L-methionine + Precorrin 3B <=> S-Adenosyl-L-homocysteine + Precorrin 4 (R05180, EC 2.1.1.131). Catalysed by precorrin-3B C17-methyltransferase / cobalt-factor III methyltransferase: ACE4RL_15885.
5. Precorrin 4 <=> Precorrin 5. S-Adenosyl-L-methionine + Precorrin 4 <=> S-Adenosyl-L-homocysteine + Precorrin 5 (R05181, EC 2.1.1.133). Catalysed by precorrin-4/cobalt-precorrin-4 C11-methyltransferase: cobM (ACE4RL_15895).
6. Precorrin 5 <=> Precorrin 6X. Precorrin 6X + Acetate + S-Adenosyl-L-homocysteine <=> Precorrin 5 + S-Adenosyl-L-methionine + H2O (R05219, EC 2.1.1.152). Catalysed by precorrin-6A synthase: cobF (ACE4RL_15865).
7. Precorrin 6X <=> Precorrin 6Y. Precorrin 6Y + NADP+ <=> Precorrin 6X + NADPH + H+ (R05150, EC 1.3.1.54). Catalysed by precorrin-6A/cobalt-precorrin-6A reductase: ACE4RL_16740.
8. Precorrin 6Y <=> Precorrin 8X. 2 S-Adenosyl-L-methionine + Precorrin 6Y <=> 2 S-Adenosyl-L-homocysteine + Precorrin 8X + CO2 (R05149, EC 2.1.1.132). Catalysed by precorrin-6B C5,15-methyltransferase / cobalt-precorrin-6B C5,C15-methyltransferase: cbiE (ACE4RL_15890).
9. Precorrin 8X <=> Hydrogenobyrinate (R05177, EC 5.4.99.61). Catalysed by precorrin-8X/cobalt-precorrin-8 methylmutase: ACE4RL_15875.
10. Hydrogenobyrinate <=> Hydrogenobyrinate a,c diamide. Hydrogenobyrinate + 2 L-Glutamine + 2 ATP + 2 H2O <=> Hydrogenobyrinate a,c diamide + 2 Orthophosphate + 2 L-Glutamate + 2 ADP (R05224, EC 6.3.5.9). Catalysed by cobyrinic acid a,c-diamide synthase: ACE4RL_16730.
11. Hydrogenobyrinate a,c diamide <=> Cob(II)yrinate a,c diamide. Hydrogenobyrinate a,c diamide + Cobalt ion + ATP + H2O <=> Cob(II)yrinate a,c diamide + Orthophosphate + ADP + H+ (R05227, EC 6.6.1.2). Catalysed by cobaltochelatase CobN: cobN (ACE4RL_16770); cobaltochelatase CobS: cobS (ACE4RL_04260); cobaltochelatase CobT: cobT (ACE4RL_04265).

Reaction sequence 7
1. 5-Phospho-alpha-D-ribose 1-diphosphate <=> 1-(5-Phospho-D-ribosyl)-ATP. 1-(5-Phospho-D-ribosyl)-ATP + Diphosphate <=> ATP + 5-Phospho-alpha-D-ribose 1-diphosphate (R01071, EC 2.4.2.17). Catalysed by ATP phosphoribosyltransferase: hisG (ACE4RL_16915); ATP phosphoribosyltransferase regulatory subunit: ACE4RL_16920.
2. 1-(5-Phospho-D-ribosyl)-ATP <=> Phosphoribosyl-AMP. 1-(5-Phospho-D-ribosyl)-ATP + H2O <=> Phosphoribosyl-AMP + Diphosphate (R04035, EC 3.6.1.31). Catalysed by phosphoribosyl-ATP pyrophosphohydrolase: ACE4RL_02470.
3. Phosphoribosyl-AMP <=> 5-(5-Phospho-D-ribosylaminoformimino)-1-(5-phosphoribosyl)-imidazole-4-carboxamide. Phosphoribosyl-AMP + H2O <=> 5-(5-Phospho-D-ribosylaminoformimino)-1-(5-phosphoribosyl)-imidazole-4-carboxamide (R04037, EC 3.5.4.19). Catalysed by phosphoribosyl-AMP cyclohydrolase: hisI (ACE4RL_10305).
4. 5-(5-Phospho-D-ribosylaminoformimino)-1-(5-phosphoribosyl)-imidazole-4-carboxamide <=> N-(5'-Phospho-D-1'-ribulosylformimino)-5-amino-1-(5''-phospho-D-ribosyl)-4-imidazolecarboxamide (R04640, EC 5.3.1.16). Catalysed by phosphoribosylformimino-5-aminoimidazole carboxamide ribotide isomerase: hisA (ACE4RL_02485).
5. N-(5'-Phospho-D-1'-ribulosylformimino)-5-amino-1-(5''-phospho-D-ribosyl)-4-imidazolecarboxamide <=> D-erythro-1-(Imidazol-4-yl)glycerol 3-phosphate. N-(5'-Phospho-D-1'-ribulosylformimino)-5-amino-1-(5''-phospho-D-ribosyl)-4-imidazolecarboxamide + L-Glutamine <=> D-erythro-1-(Imidazol-4-yl)glycerol 3-phosphate + 1-(5'-Phosphoribosyl)-5-amino-4-imidazolecarboxamide + L-Glutamate (R04558, EC 4.3.2.10). Catalysed by imidazole glycerol-phosphate synthase subunit HisF: hisF (ACE4RL_02475), hisF (ACE4RL_17320); imidazole glycerol-phosphate synthase subunit HisH: hisH (ACE4RL_02490), hisH (ACE4RL_17315).
6. D-erythro-1-(Imidazol-4-yl)glycerol 3-phosphate <=> 3-(Imidazol-4-yl)-2-oxopropyl phosphate. D-erythro-1-(Imidazol-4-yl)glycerol 3-phosphate <=> 3-(Imidazol-4-yl)-2-oxopropyl phosphate + H2O (R03457, EC 4.2.1.19). Catalysed by imidazoleglycerol-phosphate dehydratase: hisB (ACE4RL_02500).
7. 3-(Imidazol-4-yl)-2-oxopropyl phosphate <=> L-Histidinol phosphate. L-Histidinol phosphate + 2-Oxoglutarate <=> 3-(Imidazol-4-yl)-2-oxopropyl phosphate + L-Glutamate (R03243, EC 2.6.1.9). Catalysed by histidinol-phosphate aminotransferase: ACE4RL_03790, ACE4RL_09460.
8. L-Histidinol phosphate <=> L-Histidinol. L-Histidinol phosphate + H2O <=> L-Histidinol + Orthophosphate (R03013, EC 3.1.3.15). Catalysed by histidinol-phosphatase: ACE4RL_05065.
9. L-Histidinol <=> L-Histidinal. L-Histidinol + NAD+ <=> L-Histidinal + NADH + H+ (R03012, EC 1.1.1.23). Catalysed by histidinol dehydrogenase: hisD (ACE4RL_17270).
10. L-Histidinal <=> L-Histidine. L-Histidinal + H2O + NAD+ <=> L-Histidine + NADH + H+ (R01163, EC 1.1.1.23). Catalysed by histidinol dehydrogenase: hisD.

Reaction sequence 8
1. L-Aspartate <=> 4-Phospho-L-aspartate. ATP + L-Aspartate <=> ADP + 4-Phospho-L-aspartate (R00480, EC 2.7.2.4). Catalysed by aspartate kinase: ACE4RL_04385, ACE4RL_14035.
2. 4-Phospho-L-aspartate <=> L-Aspartate 4-semialdehyde. L-Aspartate 4-semialdehyde + Orthophosphate + NADP+ <=> 4-Phospho-L-aspartate + NADPH + H+ (R02291, EC 1.2.1.11). Catalysed by aspartate-semialdehyde dehydrogenase: ACE4RL_02845.
3. L-Aspartate 4-semialdehyde <=> (2S,4S)-4-Hydroxy-2,3,4,5-tetrahydrodipicolinate. L-Aspartate 4-semialdehyde + Pyruvate <=> (2S,4S)-4-Hydroxy-2,3,4,5-tetrahydrodipicolinate + H2O (R10147, EC 4.3.3.7). Catalysed by 4-hydroxy-tetrahydrodipicolinate synthase: ACE4RL_06495, dapA (ACE4RL_13950).
4. (2S,4S)-4-Hydroxy-2,3,4,5-tetrahydrodipicolinate <=> 2,3,4,5-Tetrahydrodipicolinate. 2,3,4,5-Tetrahydrodipicolinate + NAD+ + H2O <=> (2S,4S)-4-Hydroxy-2,3,4,5-tetrahydrodipicolinate + NADH + H+ (R04198, EC 1.17.1.8). Catalysed by 4-hydroxy-tetrahydrodipicolinate reductase: dapB (ACE4RL_02455). Alternatively: 2,3,4,5-Tetrahydrodipicolinate + NADP+ + H2O <=> (2S,4S)-4-Hydroxy-2,3,4,5-tetrahydrodipicolinate + NADPH + H+ (R04199, EC 1.17.1.8). Catalysed by 4-hydroxy-tetrahydrodipicolinate reductase: dapB.
5. 2,3,4,5-Tetrahydrodipicolinate <=> N-Succinyl-2-L-amino-6-oxoheptanedioate. Succinyl-CoA + 2,3,4,5-Tetrahydrodipicolinate + H2O <=> CoA + N-Succinyl-2-L-amino-6-oxoheptanedioate (R04365, EC 2.3.1.117). Catalysed by 2,3,4,5-tetrahydropyridine-2,6-dicarboxylate N-succinyltransferase: dapD (ACE4RL_17595).
6. N-Succinyl-2-L-amino-6-oxoheptanedioate <=> N-Succinyl-LL-2,6-diaminoheptanedioate. N-Succinyl-LL-2,6-diaminoheptanedioate + 2-Oxoglutarate <=> N-Succinyl-2-L-amino-6-oxoheptanedioate + L-Glutamate (R04475, EC 2.6.1.17). Catalysed by acetylornithine/N-succinyldiaminopimelate aminotransferase: ACE4RL_00215.
7. N-Succinyl-LL-2,6-diaminoheptanedioate <=> LL-2,6-Diaminoheptanedioate. N-Succinyl-LL-2,6-diaminoheptanedioate + H2O <=> Succinate + LL-2,6-Diaminoheptanedioate (R02734, EC 3.5.1.18). Catalysed by succinyl-diaminopimelate desuccinylase: dapE (ACE4RL_17585).
8. LL-2,6-Diaminoheptanedioate <=> meso-2,6-Diaminoheptanedioate (R02735, EC 5.1.1.7). Catalysed by diaminopimelate epimerase: dapF (ACE4RL_04055).
9. meso-2,6-Diaminoheptanedioate <=> L-Lysine. meso-2,6-Diaminoheptanedioate <=> L-Lysine + CO2 (R00451, EC 4.1.1.20). Catalysed by diaminopimelate decarboxylase: lysA (ACE4RL_03740).

The pathway described above: Metabolic pathways - Devosia polycyclovorans
KEGG pathway dpv01100
Class: Pathway map
